1354.501 (emmamglass/ProbioticsAndWomensHealth): Amino sugar and nucleotide sugar metabolism
Organism: Enterococcus hirae
15 reactions and 21 genes.
The model file names no subsystems; reactions are grouped by the subsystem or pathway that their identifiers have in BiGG, VMH, KEGG or MetaCyc, so a group may be only a fragment of its pathway.
The model names genes by KEGG entries, such as ehr:EHR_01190. These are probably homologs, not this organism's own genes.

1. UDP-N-acetylmuramate:NADP+ oxidoreductase (rxn02285_c), EC 1.1.1.158, 1.3.1.98
   UDP-MurNAc + NADP <=> UDP-N-acetylglucosamine enolpyruvate + NADPH + H+  (cytosol)
   Genes: ehr:EHR_01190

2. UDP-N-acetylmuramate:NADP+ oxidoreductase (rxn02284_c), EC 1.1.1.158, 1.3.1.98
   UDP-MurNAc + NAD <=> NADH + H+ + UDP-N-acetylglucosamine enolpyruvate  (cytosol)
   Genes: ehr:EHR_01190

3. N-Acetylmuramate 6-Phosphate Hydro-Lyase (N-Acetyl-D-Glucosamine 6-Phosphate Forming) (rxn15745_c), EC 4.2.1.126
   2-acetamido-3-O-[(1R)-1-carboxylatoethyl]-2-deoxy-6-O-phosphonato-beta-D-glucopyranose + H2O <=> D-Lactate + N-Acetyl-D-glucosamine 6-phosphate  (cytosol)
   Genes: ehr:EHR_01320 or esj:SJ05684_c35080

4. N-Acetyl-D-glucosamine-6-phosphate amidohydrolase (rxn01484_c), EC 3.5.1.25
   N-Acetyl-D-glucosamine 6-phosphate + H2O <=> Acetate + D-Glucosamine phosphate  (cytosol)
   Genes: ehr:EHR_13115

5. Phosphoglucosamine Mutase (rxn32450_c), EC 5.4.2.10
   D-Glucosamine phosphate <=> D-Glucosamine1-phosphate  (cytosol)
   Genes: ehr:EHR_10670

6. Glucosamine-1-Phosphate N-Acetyltransferase (rxn30020_c), EC 2.3.1.157
   Acetyl-CoA + D-Glucosamine1-phosphate => CoA + H+ + N-Acetyl-D-glucosamine1-phosphate  (cytosol)
   Genes: ehr:EHR_05620

7. Udp-N-Acetylglucosamine Diphosphorylase (rxn30068_c), EC 2.7.7.23
   N-Acetyl-D-glucosamine1-phosphate + UTP <=> PPi + UDP-N-acetylglucosamine  (cytosol)
   Genes: ehr:EHR_05620

8. Phosphoenolpyruvate:Udp-N-Acetyl-D-Glucosamine 1-Carboxyvinyl-Transferase (rxn00461_c), EC 2.5.1.7
   UDP-N-acetylglucosamine + Phosphoenolpyruvate => UDP-N-acetylglucosamine enolpyruvate + Phosphate  (cytosol)
   Genes: ehr:EHR_07875 or ehr:EHR_08535

9. Udp-N-Acetylglucosamine Hydro-Lyase (Inverting; Udp-2-Acetamido-2,6-Dideoxy-Beta-L-Arabino-Hexos-4-Ulose-Forming) (rxn16543_c), EC 4.2.1.115
   UDP-N-acetylglucosamine => UDP-2-acetamido-2,6-dideoxy-beta-L-arabino-4-hexulose + H2O  (cytosol)
   Genes: halp:DOS48_05285 or mib:UY43_C0001G0711

10. UDP-N-acetyl-D-glucosamine 2-epimerase (rxn00297_c), EC 5.1.3.14
   UDP-N-acetylglucosamine <=> UDP-N-acetyl-D-mannosamine  (cytosol)
   Genes: ehr:EHR_14290

11. D-Glucosamine-6-Phosphate Aminohydrolase (Ketol Isomerizing) (rxn15061_c), EC 3.5.99.6
   H2O + D-Glucosamine phosphate <=> NH3 + 6-O-phosphonato-beta-D-fructofuranose  (cytosol)
   Genes: ehr:EHR_02485

12. Protein-N(pai)-phosphohistidine:sugar N(pai)-phosphotransferase (rxn15535_c), EC 2.7.1.69
   N-Acetyl-beta-D-glucosamine + Protein N-pros-phosphohistidine <=> N-Acetyl-D-glucosamine 6-phosphate + Protein histidine  (cytosol)
   Genes: ehr:EHR_04610

13. N-Acetyl-D-glucosamine 6-phosphate 2-epimerase (rxn01506_c), EC 5.1.3.9
   N-Acetyl-D-glucosamine 6-phosphate <=> N-Acetylmannosamine 6-phosphate  (cytosol)
   Genes: ehr:EHR_01605

14. chitobiose N-acetylglucosaminohydrolase (rxn15005_c), EC 3.2.1.52
   Chitobiose + H2O <=> 2 N-Acetyl-beta-D-glucosamine  (cytosol)
   Genes: aaxa:NCTC10138_00181 or rbar:AWN76_000305 or vig:BKP57_05100 or ehr:EHR_10495 or erm:EYR00_13265 or ehr:EHR_13275

15. rxn07474 (rxn07474_c), EC 2.6.1.87, 2.6.1.92
   UDP-L-Ara4O + L-Glutamate <=> UDP-L-Ara4N + 2-Oxoglutarate  (cytosol)
   Genes: dor:Desor_5325